One subsystem of AGORA2 Streptococcus pneumoniae AP200, a genome-scale metabolic model of Streptococcus pneumoniae AP200, version 2.01: 45 reactions and 17 genes.

reaction | equation | compartment | EC | gene rule | PMID
CDP-glycerol polyglycerophosphate glycerophosphotransferase | N-Acetyl-beta-D-mannosaminyl-1,4-N-acetyl-D- glucosaminyldiphosphoundecaprenol + 45 CDPglycerol <-> 45 CMP + 45 H+ + Prenol-45n teichoic acid | cytosol | - | - | -
D-alanine-polyphosphoribitol ligase | 45 D-alanine + 45 ATP + Prenol-45n teichoic acid -> 45 AMP + 45 H2O + 45 Diphosphate + Prenol-45n teichoic acid-alanine substituted | cytosol | - | SPAP_RS11005 and SPAP_RS10995 and SPAP_RS11000 and unknown gene | -
Teichoic acid D-alanine substituted export | Peptidoglycan polymer (n-1 subunits) + Prenol-45n teichoic acid-alanine substituted <-> glycerol teichoic acid (n=45), linked, D-ala substituted + Undecaprenyl phosphate | cytosol | - | - | -
UDP-N-acetylglucosamine:undecaprenylphosphate N-acetylglucosamine -1-phosphate transferase | UDP-N-acetyl-alpha-D-glucosamine(2-) + Undecaprenyl phosphate -> UMP + Undecaprenyl diphospho N-acetyl-glucosamine | cytosol | 2.7.8.33 | - | -
Minor teichoic acid synthesis (n=30) | H2O + 30 UDP-N-acetyl-D-galactosamine(2-) + 30 UDPglucose <-> minor teichoic acid (acetylgalactosamine glucose phosphate, n=30) + 30 UDP + 30 UMP | cytosol | - | - | -
phospho-N-acetylmuramoyl-pentapeptide-transferase (gamma-glutamate) | UDP-N-acetylmuramoyl-L-alanyl-gamma-D-glutamyl-L-lysyl-D-alanyl-D-alanine + Undecaprenyl phosphate -> Undecaprenyl-diphospho-N-acetylmuramoyl-L-alanyl-gamma-D-glutamyl-L-lysyl-D-alanyl-D-alanine + UMP | cytosol | 2.7.8.13 | SPAP_RS01820 | -
UDP-N-acetylglucosamine-N-acetylmuramyl-(pentapeptide)pyrophosphoryl-undecaprenol N-acetylglucosamine transferase | Undecaprenyl-diphospho-N-acetylmuramoyl-L-alanyl-gamma-D-glutamyl-L-lysyl-D-alanyl-D-alanine + UDP-N-acetyl-alpha-D-glucosamine(2-) -> H+ + Undecaprenyl-diphospho-N-acetylmuramoyl-(N-acetylglucosamine)-L-alanyl-gamma-D-glutamyl-L-lysyl-D-alanyl-D-alanine + UDP | cytosol | 2.4.1.227 | SPAP_RS03350 | -
glutamine synthetase (uaaGgla) | ATP + Ammonium + Undecaprenyl-diphospho-N-acetylmuramoyl-(N-acetylglucosamine)-L-alanyl-gamma-D-glutamyl-L-lysyl-D-alanyl-D-alanine -> ADP + H+ + phosphate + Undecaprenyl-diphospho-N-acetylmuramoyl-(N-acetylglucosamine)-L-alanyl-D-isoglutaminyl-L-lysyl-D-alanyl-D-alanine | cytosol | 6.3.1.2 | SPAP_RS02495 | -
phospho-N-acetylmuramoyl-pentapeptide-transferase (meso-2,6-diaminopimelate) | Undecaprenyl phosphate + UDP-N-acetylmuramoyl-L-alanyl-D-glutamyl-meso-2,6-diaminopimeloyl-D-alanyl-D-alanine -> Undecaprenyl-diphospho-N-acetylmuramoyl-L-alanyl-D-glutamyl-meso-2,6-diaminopimeloyl-D-alanyl-D-alanine + UMP | cytosol | 2.7.8.13 | SPAP_RS01820 | -
UDP-N-acetylglucosamine-N-acetylmuramyl-(pentapeptide)pyrophosphoryl-undecaprenol N-acetylglucosamine transferase | UDP-N-acetyl-alpha-D-glucosamine(2-) + Undecaprenyl-diphospho-N-acetylmuramoyl-L-alanyl-D-glutamyl-meso-2,6-diaminopimeloyl-D-alanyl-D-alanine -> H+ + Undecaprenyl-diphospho-N-acetylmuramoyl-(N-acetylglucosamine)-L-ala-D-glu-meso-2,6-diaminopimeloyl-D-ala-D-ala + UDP | cytosol | 2.4.1.227 | SPAP_RS03350 | -
glutamine synthetase (uaagmda) | ATP + Ammonium + Undecaprenyl-diphospho-N-acetylmuramoyl-(N-acetylglucosamine)-L-ala-D-glu-meso-2,6-diaminopimeloyl-D-ala-D-ala -> ADP + H+ + phosphate + Undecaprenyl-diphospho-N-acetylmuramoyl-(N-acetylglucosamine)-L-alanyl-D-glutaminyl-meso-2,6-diaminopimeloyl-D-alanyl-D-alanine | cytosol | 6.3.1.2 | SPAP_RS02495 | -
Peptidoglycan subunit synthesis | Peptidoglycan polymer (n-1 subunits) + H+ + Undecaprenyl-diphospho-N-acetylmuramoyl-(N-acetylglucosamine)-L-ala-D-glu-meso-2,6-diaminopimeloyl-D-ala-D-ala -> Peptidoglycan polymer (n subunits) + CO2 + Undecaprenyl diphosphate | cytosol | - | SPAP_RS10095 or SPAP_RS10615 or SPAP_RS01940 | -
undecaprenyl-diphosphatase | H2O + Undecaprenyl diphosphate -> H+ + phosphate + Undecaprenyl phosphate | cytosol | 3.6.1.27 | - | -
Teichoic acid glucose substituted export | Peptidoglycan polymer (n-1 subunits) + Prenol-45n teichoic acid-glucose substituted <-> glycerol teichoic acid (n=45), linked, glucose substituted + Undecaprenyl phosphate | cytosol | - | - | -
Teichoic acid unsubstituted export | Peptidoglycan polymer (n-1 subunits) + Prenol-45n teichoic acid <-> glycerol teichoic acid (n=45), linked, unsubstituted + Undecaprenyl phosphate | cytosol | - | - | -
Polyglycerol-phosphate alpha-glucosyltransferase | Prenol-45n teichoic acid + 45 UDPglucose <-> 45 H+ + Prenol-45n teichoic acid-glucose substituted + 45 UDP | cytosol | - | - | -
glucosamine-1-phosphate N-acetyltransferase | Acetyl-CoA + D-Glucosamine 1-phosphate -> N-Acetyl-D-glucosamine 1-phosphate + CoA + H+ | cytosol | 2.3.1.157 | 574093.3.1081_5_4.peg | -
glutamine synthetase (uaaAgld) | ATP + Ammonium + Undecaprenyl-diphospho-N-acetylmuramoyl-(N-acetylglucosamine)-L-alanyl-D-glutamyl-L-lysyl-D-alanyl-D-alanine -> ADP + H+ + phosphate + Undecaprenyl-diphospho-N-acetylmuramoyl-(N-acetylglucosamine)-L-alanyl-D-glutaminyl-L-lysyl-D-alanyl-D-alanine | cytosol | 6.3.1.2 | SPAP_RS02495 | -
Hexadecanoyl(palmitoyl)-glycerol-3-phosphate O-acyltransferase | Glycerol 3-phosphate + fa6coa,Iso-C16:0 CoA Isohexadecanoyl-CoA <-> 1-hexadecanoyl-sn-glycerol 3-phosphate + CoA | cytosol | - | SPAP_RS00430 and SPAP_RS04070 | -
isoheptadecanoyl-UDP-glucosyltransferase (monoglucosyl) | 1,2-Diisoheptadecanoyl-sn-glycerol + UDPglucose <-> H+ + Monoglucosyl-1,2 diisoheptadecanoylglycerol + UDP | cytosol | - | - | -
isoheptadecanoyl-UDP-glucosyltransferase (diglucosyl) | Monoglucosyl-1,2 diisoheptadecanoylglycerol + UDPglucose <-> Diglucosyl-1,2 diisoheptadecanoylglycerol + H+ + UDP | cytosol | - | - | -
isoheptadecanoyl-lipoteichoic acid synthesis (n=24), linked, unsubstituted | 24 CDPglycerol + Diglucosyl-1,2 diisoheptadecanoylglycerol <-> 24 CMP + 24 H+ + Isoheptadecanoyllipoteichoic acid (n=24), linked, unsubstituted | cytosol | 2.7.8.12 | - | -
Isoheptadecanoyl-lipoteichoic acid synthesis n=24 linked glucose substituted | Isoheptadecanoyllipoteichoic acid (n=24), linked, unsubstituted + 24 UDPglucose <-> 24 H+ + Isoheptadecanoyllipoteichoic acid (n=24), linked, glucose substituted + 24 UDP | cytosol | - | - | -
Isoheptadecanoyl-lipoteichoic acid synthesis n=24 unlinked D-alanine substituted | 24 D-alanine + 24 ATP + Isoheptadecanoyllipoteichoic acid (n=24), linked, unsubstituted -> 24 AMP + 24 H2O + Isoheptadecanoyllipoteichoic acid (n=24), linked, D-alanine substituted + 24 Diphosphate | cytosol | - | - | -
isoheptadecanoyl-lipoteichoic acid synthesis (n=24), linked, N-acetylglucosamine substituted | Isoheptadecanoyllipoteichoic acid (n=24), linked, unsubstituted + 24 UDP-N-acetyl-alpha-D-glucosamine(2-) <-> 24 H+ + Isoheptadecanoyllipoteichoic acid (n=24), linked, N-acetyl-D-glucosamine + 24 UDP | cytosol | 2.7.8.- | - | -
phosphoglucosamine mutase | D-Glucosamine 1-phosphate <-> D-Glucosamine 6-phosphate | cytosol | 5.4.2.10 | 574093.3.1673_3.peg | -
Stearoyl-glycerol-3-phosphate O-acyltransferase | Glycerol 3-phosphate + Stearoyl-CoA (n-C18:0CoA) -> 1-octadecanoyl-sn-glycerol 3-phosphate + CoA | cytosol | - | SPAP_RS00430 and SPAP_RS04070 | -
Stearoyl-UDP-glucosyltransferase monoglucosyl | 1,2-Diacyl-sn-glycerol (dioctadecanoyl, n-C18:0) + UDPglucose -> H+ + Monoglucosyl-1,2 distearoylglycerol + UDP | cytosol | - | - | -
Stearoyl-UDP-glucosyltransferase diglucosyl | Monoglucosyl-1,2 distearoylglycerol + UDPglucose -> Diglucosyl-1,2 distearoylglycerol + H+ + UDP | cytosol | - | - | -
stearoyl-lipoteichoic acid synthesis (n=24), linked, unsubstituted | 24 CDPglycerol + Diglucosyl-1,2 distearoylglycerol <-> 24 CMP + 24 H+ + Stearoyllipoteichoic acid (n=24), linked, unsubstituted | cytosol | 2.7.8.12 | - | -
Stearoyl-lipoteichoic acsd synthesis n=24 linked glucose substituted | Stearoyllipoteichoic acid (n=24), linked, unsubstituted + 24 UDPglucose <-> 24 H+ + Stearoyllipoteichoic acid (n=24), linked, glucose substituted + 24 UDP | cytosol | - | - | -
Stearoyl-lipoteichoic acid synthesis n=24 unlinked D-alanine substituted | 24 D-alanine + 24 ATP + Stearoyllipoteichoic acid (n=24), linked, unsubstituted -> 24 AMP + 24 H2O + 24 Diphosphate + Stearoyllipoteichoic acid (n=24), linked, D-alanine substituted | cytosol | - | - | -
stearoyl-lipoteichoic acid synthesis (n=24), linked, N-acetylglucosamine substituted | Stearoyllipoteichoic acid (n=24), linked, unsubstituted + 24 UDP-N-acetyl-alpha-D-glucosamine(2-) <-> 24 H+ + Stearoyllipoteichoic acid (n=24), linked, N-acetyl-D-glucosamine + 24 UDP | cytosol | 2.7.8.- | - | -
Tetradecanoyl-CoA(myristoyl)-glycerol-3-phosphate O-acyltransferase | Glycerol 3-phosphate + Tetradecanoyl-CoA (n-C14:0CoA) <-> 1-tetradecanoyl-sn-glycerol 3-phosphate + CoA | cytosol | - | SPAP_RS00430 and SPAP_RS04070 | -
anteisoheptadecanoyl-lipoteichoic acid synthesis (n=24), linked, unsubstituted | 24 CDPglycerol + Diglucosyl-1,2 dianteisoheptadecanoylglycerol <-> Anteisoheptadecanoyllipoteichoic acid (n=24), linked, unsubstituted + 24 CMP + 24 H+ | cytosol | 2.7.8.12 | - | -
Anteisoheptadecanoyl-lipoteichoic acid synthesis n=24 linked glucose substituted | Anteisoheptadecanoyllipoteichoic acid (n=24), linked, unsubstituted + 24 UDPglucose <-> Anteisoheptadecanoyllipoteichoic acid (n=24), linked, glucose substituted + 24 H+ + 24 UDP | cytosol | - | - | -
Anteisoheptadecanoyl-lipoteichoic acid synthesis n=24 unlinked D-alanine substituted | Anteisoheptadecanoyllipoteichoic acid (n=24), linked, unsubstituted + 24 D-alanine + 24 ATP -> Anteisoheptadecanoyllipoteichoic acid (n=24), linked, D-alanine substituted + 24 AMP + 24 H2O + 24 Diphosphate | cytosol | - | - | -
anteisoheptadecanoyl-lipoteichoic acid synthesis (n=24), linked, N-acetylglucosamine substituted | Anteisoheptadecanoyllipoteichoic acid (n=24), linked, unsubstituted + 24 UDP-N-acetyl-alpha-D-glucosamine(2-) <-> Anteisoheptadecanoyllipoteichoic acid (n=24), linked, N-acetyl-D-glucosamine + 24 H+ + 24 UDP | cytosol | 2.7.8.- | - | -
UDP-N-acetylenolpyruvoylglucosamine reductase | H+ + NADPH + UDP-N-acetyl-3-O-(1-carboxyvinyl)-D-glucosamine -> NADP+ + UDP-N-acetylmuramate | cytosol | 1.1.1.158 | SPAP_RS06995 | -
UDP-N-acetylmuramoyl-L-alanine synthetase | L-alanine + ATP + UDP-N-acetylmuramate -> ADP + H+ + phosphate + UDP-N-acetylmuramoyl-L-alanine | cytosol | 6.3.2.8 | SPAP_RS07605 | -
UDP-N-acetylmuramoyl-L-alanyl-D-glutamate synthetase | ATP + D-Glutamate + UDP-N-acetylmuramoyl-L-alanine -> ADP + H+ + phosphate + UDP-N-acetylmuramoyl-L-alanyl-D-glutamate | cytosol | 6.3.2.9 | SPAP_RS03345 | -
UDP-N-acetylmuramoyl-L-alanyl-D-glutamyl-meso-2,6-diaminopimelate synthetase | meso-2,6-Diaminoheptanedioate + ATP + UDP-N-acetylmuramoyl-L-alanyl-D-glutamate -> ADP + H+ + phosphate + UDP-N-acetylmuramoyl-L-alanyl-D-gamma-glutamyl-meso-2,6-diaminopimelate | cytosol | 6.3.2.13 | - | -
UDP-N-acetylmuramoyl-L-alanyl-D-glutamyl-meso-2,6-diaminopimeloyl-D-alanyl-D-alanine synthetase | D-Alanyl-D-alanine + ATP + UDP-N-acetylmuramoyl-L-alanyl-D-gamma-glutamyl-meso-2,6-diaminopimelate -> ADP + H+ + phosphate + UDP-N-acetylmuramoyl-L-alanyl-D-glutamyl-meso-2,6-diaminopimeloyl-D-alanyl-D-alanine | cytosol | 6.3.2.15 | - | -
Undecaprenyl diphosphate synthase | Farnesyl diphosphate + 8 Isopentenyl diphosphate -> 8 Diphosphate + Undecaprenyl diphosphate | cytosol | 2.5.1.31 | SPAP_RS01515 | -
URFGTT | 2-Octaprenyl-6-methoxy-1,4-benzoquinone + S-Adenosyl-L-methionine -> 2-Octaprenyl-3-methyl-6-methoxy-1,4-benzoquinone + S-Adenosyl-L-homocysteine + H+ | cytosol | 2.1.1.- | - | -

Subsystem: Cell wall biosynthesis